Proline synthesis in Homo sapiens
Subsystem of S1SBMLmodel (Benjamin-Reyes-S/MitoCore-curation-workflow), a genome-scale metabolic model of Homo sapiens. It holds 5 reactions and 2 genes.

reaction | equation | compartment | EC | gene rule | PMID
P5CRm (S)-1-Pyrroline-5-carboxylate + NADPH + H+ --> L-Proline + NADP+ | 2 H [mitochondrion] + NADPH [mitochondrion] + (S)-1-Pyrroline-5-carboxylate [mitochondrion] + 0.136984 prot_pool pseudometabolite for unmeasured proteins [autoPACMEN] => NADP [mitochondrion] + L-Proline [mitochondrion] | several | 1.5.1.2 | PYCR1 | -
P5CRxm (S)-1-Pyrroline-5-carboxylate + NADH + H+ --> L-Proline + NAD+ | 2 H [mitochondrion] + NADH [mitochondrion] + (S)-1-Pyrroline-5-carboxylate [mitochondrion] + 0.0663584 prot_pool pseudometabolite for unmeasured proteins [autoPACMEN] => NAD [mitochondrion] + L-Proline [mitochondrion] | several | 1.5.1.2 | PYCR1 | -
GLU5Km ATP + L-Glutamate --> ADP + L-Glutamyl 5-phosphate | ATP [mitochondrion] + L-Glutamate [mitochondrion] + 0.0226757 Pseudo-metabolite of protein ENSG00000059573 [sMOMENT] + 1.97964 prot_pool pseudometabolite for unmeasured proteins [autoPACMEN] => ADP [mitochondrion] + L-Glutamyl 5-phosphate [mitochondrion] | several | 2.7.2.11 | ALDH18A1 | -
G5SDym L-Glutamyl 5-phosphate + NADPH + H+ --> L-Glutamate 5-semialdehyde + Orthophosphate + NADP+ | H + NADPH + L-Glutamyl 5-phosphate => NADP + Orthophosphate + L-Glutamate 5-semialdehyde | mitochondrion | 1.2.1.41 | ALDH18A1 | -
G5SDym L-Glutamyl 5-phosphate + NADPH + H+ --> L-Glutamate 5-semialdehyde + Orthophosphate + NADP+ | NADP + Orthophosphate + L-Glutamate 5-semialdehyde => H + NADPH + L-Glutamyl 5-phosphate | mitochondrion | 1.2.1.41 | ALDH18A1 | -

Genes: PYCR1, ALDH18A1